Lactobacillus florum 8D (Tjmoutinho/Lactobacillus), a genome-scale metabolic model of Fructilactobacillus florum: subsystems with one or two reactions
The model file names no subsystems; reactions are grouped by the subsystem or pathway that their identifiers have in BiGG, VMH, KEGG or MetaCyc, so a group may be only a fragment of its pathway.

Benzoate degradation
- NADP + (S)-3-Hydroxybutyryl-CoA <-> NADPH + H+ + Acetoacetyl-CoA in the cytosol. (S)-3-Hydroxybutanoyl-CoA:NADP+ oxidoreductase (EC 1.1.1.157), encoded by 1221538_._3_._peg_._852 or 1221538_._3_._peg_._852.

Limonene and pinene degradation
- H2O + NAD + trans-2-Methyl-5-isopropylhexa-2,5-dienal <-> NADH + 2 H+ + trans-2-Methyl-5-isopropylhexa-2,5-dienoic acid in the cytosol. trans-2-Methyl-5-isopropylhexa-2,5-dienal dehydrogenase (EC 1.2.1.-), encoded by 1221538_._3_._peg_._31.
- H2O + NAD + cis-2-Methyl-5-isopropylhexa-2,5-dienal <-> NADH + 2 H+ + cis-2-Methyl-5-isopropylhexa-2,5-dienoic acid in the cytosol. cis-2-Methyl-5-isopropylhexa-2,5-dienal dehydrogenase (EC 1.2.1.-), encoded by 1221538_._3_._peg_._31.

(aminomethyl)phosphonate degradation
- H2O + PPi -> 2 Phosphate + H+ in the cytosol. diphosphate phosphohydrolase (EC 3.6.1.1), encoded by 1221538_._3_._peg_._1049.

Vitamin B6 metabolism
- H2O + NAD + D-Erythrose4-phosphate -> NADH + 2 H+ + 4-Phosphoerythronate in the cytosol. D-erythrose 4-phosphate:NAD+ oxidoreductase (EC 1.2.1.72), encoded by 1221538_._3_._peg_._818.
- L-Glutamine + Glyceraldehyde3-phosphate + D-Ribulose5-phosphate -> 3 H2O + Phosphate + Pyridoxal phosphate + L-Glutamate + H+ in the cytosol. Pyridoxal 5-phosphate synthase, no gene assigned.

Phosphonate and phosphinate metabolism
- CTP + Ciliatine <-> PPi + H+ + CMPciliatine in the cytosol. CTP:ethanolamine-phosphate cytidylyltransferase (EC 2.7.7.14), encoded by 1221538_._3_._peg_._926.

Taurine and hypotaurine metabolism
- ATP + Acetate <-> ADP + Acetylphosphate in the cytosol. ATP:acetate phosphotransferase (EC 2.7.2.1, 2.7.2.15), encoded by 1221538_._3_._peg_._1259.
- Phosphate + Acetyl-CoA <-> CoA + Acetylphosphate in the cytosol. acetyl-CoA:phosphate acetyltransferase (EC 2.3.1.8), encoded by 1221538_._3_._peg_._827.

pyruvate fermentation to opines
- H2O + NAD + beta-Alanopine <-> NADH + Pyruvate + H+ + beta-Alanine in the cytosol. N-(D-1-carboxyethyl)-beta-alanine:NAD+ oxidoreductase (beta-alanine-forming) (EC 1.5.1.26), encoded by 1221538_._3_._peg_._504.

Phenylalanine metabolism
- NAD + CoA + Acetaldehyde <-> NADH + Acetyl-CoA + H+ in the cytosol. acetaldehyde:NAD+ oxidoreductase (CoA-acetylating) (EC 1.2.1.10), encoded by 1221538_._3_._peg_._275.
- NAD + 4 H+ + (3S)-3-Hydroxyadipyl-CoA <-> NADH + 3-Oxoadipyl-CoA in the cytosol. (S)-3-hydroxyacyl-CoA:NAD+ oxidoreductase (EC 1.1.1.157, 1.1.1.35), encoded by 1221538_._3_._peg_._852 or 1221538_._3_._peg_._852.

Steroid biosynthesis
- S-Adenosyl-L-methionine + Cycloartenol <-> S-Adenosyl-homocysteine + H+ + 24-Methylenecycloartanol in the cytosol. rxn07312 (EC 2.1.1.41), encoded by 1221538_._3_._peg_._505.
- S-Adenosyl-L-methionine + Zymosterol <-> S-Adenosyl-homocysteine + H+ + Fecosterol in the cytosol. S-Adenosyl-L-methionine:zymosterol C-methyltransferase (EC 2.1.1.41), encoded by 1221538_._3_._peg_._505.

Sphingolipid metabolism
- H2O + Sphingomyelin <-> H+ + Ceramide + Phosphocholine in the cytosol. Sphingomyelin cholinephosphohydrolase (EC 3.1.4.12), encoded by 1221538_._3_._peg_._367 or 1221538_._3_._peg_._4.

fructan biosynthesis
- 2 Sucrose <-> D-Glucose + 1F-beta-D-Fructosylsucrose in the cytosol. sucrose:sucrose 1'-beta-D-fructosyltransferase (EC 2.4.1.99), encoded by 1221538_._3_._peg_._749.

citrate lyase activation
- ATP + Dephospho-CoA <-> Adenine + 2'-(5''-triphosphoribosyl)-3'-dephospho-CoA in the cytosol. ATP:3'-dephospho-CoA 5-triphosphoribosyltransferase (EC 2.4.2.52, 2.7.8.25), encoded by 1221538_._3_._peg_._1188.

Clavulanic acid biosynthesis
- L-Arginine + Glyceraldehyde3-phosphate <-> Phosphate + H+ + L-N2-(2-Carboxyethyl)arginine in the cytosol. rxn03762 (EC 2.5.1.66), encoded by 1221538_._3_._peg_._1198 or 1221538_._3_._peg_._684.

Riboflavin metabolism
- ATP + Riboflavin <-> ADP + FMN + H+ in the cytosol. ATP:riboflavin 5'-phosphotransferase (EC 2.7.1.26), encoded by 1221538_._3_._peg_._183 and 1221538_._3_._peg_._183.
- ATP + FMN -> PPi + FAD in the cytosol. ATP:FMN adenylyltransferase (EC 2.7.7.2), encoded by 1221538_._3_._peg_._183 and 1221538_._3_._peg_._183.

Carbon fixation in photosynthetic organisms
- Sedoheptulose 1,7-bisphosphate <-> Glycerone-phosphate + D-Erythrose4-phosphate in the cytosol. Sedoheptulose 1,7-bisphosphate D-glyceraldehyde-3-phosphate-lyase (EC 4.1.2.-, 4.1.2.13), encoded by 1221538_._3_._peg_._435.
- Phosphate + D-fructose-6-phosphate -> H2O + Acetylphosphate + D-Erythrose4-phosphate in the cytosol. D-fructose-6-phosphate D-erythrose-4-phosphate-lyase (adding phosphate; acetyl-phosphate-forming) (EC 4.1.2.22), encoded by 1221538_._3_._peg_._382.

acetyl-CoA fermentation to butanoate II
- NADP + 3-Hydroxybutanoyl-CoA <-> NADPH + 2 H+ + Acetoacetyl-CoA in the cytosol. (S)-3-Hydroxybutanoyl-CoA:NADP+ oxidoreductase (EC 1.1.1.157, 1.1.1.36), encoded by 1221538_._3_._peg_._852.

Synthesis and degradation of ketone bodies
- H2O + Acetyl-CoA + Acetoacetyl-CoA -> CoA + H+ + HMG-CoA in the cytosol. acetyl-CoA:acetoacetyl-CoA C-acetyltransferase (thioester-hydrolysing, carboxymethyl-forming) (EC 2.3.3.10, 4.1.3.5), encoded by 1221538_._3_._peg_._226.

Ether lipid metabolism
- CMP + 2 H+ + Plasmenylethanolamine <-> CDPethanolamine + 1-Alkenyl-2-acylglycerol in the cytosol. rxn07261 (EC 2.7.8.1), encoded by 1221538_._3_._peg_._1079.
- CDPethanolamine + 1-Alkyl-2-acylglycerol <-> CMP + 2 H+ + 1-Alkyl-2-acylglycerophosphoethanolamine in the cytosol. CDPethanolamine:1-alkyl-2-acylglycerol ethanolaminephosphotransferase (EC 2.7.8.1), encoded by 1221538_._3_._peg_._1079.

succinoglycan biosynthesis
- UDP-galactose + Undecaprenylphosphate <-> UMP + alpha-D-Galactosyl-diphosphoundecaprenol in the cytosol. UDP galactose:undecaprenyl-phosphate galactose phosphotransferase (EC 2.7.8.6), encoded by 1221538_._3_._peg_._89.

Polycyclic aromatic hydrocarbon degradation
- H2O + NAD + 1-Hydroxy-2-naphthaldehyde <-> NADH + 2 H+ + 1-Hydroxy-2-naphthoate in the cytosol. rxn03921 (EC 1.2.1.-), encoded by 1221538_._3_._peg_._31.
- H2O + NAD + o-Formylbenzoic acid <-> NADH + 2 H+ + Phthalate in the cytosol. 2-formylbenzoate:NAD+ oxidoreductase (EC 1.2.1.78), encoded by 1221538_._3_._peg_._31.

Lysine degradation
- 2-Oxo-6-aminocaproate -> H2O + H+ + delta1-Piperideine-2-carboxylate in the cytosol. 6-Amino-2-oxohexanoate cyclation, no gene assigned.
- H2O + NADP + Lysopine <-> NADPH + Pyruvate + L-Lysine + H+ in the cytosol. N2-(D-1-carboxylethyl)-L-lysine:NADP+ oxidoreductase (L-lysine-forming) (EC 1.5.1.16), encoded by 1221538_._3_._peg_._409.

Chloroalkane and chloroalkene degradation
- NAD + trans-3-Chloro-2-propene-1-ol <-> NADH + H+ + 3-Chloroallyl aldehyde in the cytosol. trans-3-Chloro-2-propene-1-ol:NAD+ oxidoreductase (EC 1.1.1.1), encoded by 1221538_._3_._peg_._274 or 1221538_._3_._peg_._275 or 1221538_._3_._peg_._483.
- NAD + cis-3-Chloro-2-propene-1-ol <-> NADH + H+ + cis-3-Chloroallyl aldehyde in the cytosol. cis-3-Chloro-2-propene-1-ol:NAD+ oxidoreductase (EC 1.1.1.1), encoded by 1221538_._3_._peg_._274 or 1221538_._3_._peg_._275 or 1221538_._3_._peg_._483.

Flavone and flavonol biosynthesis
- S-Adenosyl-L-methionine + Apigenin <-> S-Adenosyl-homocysteine + H+ + Acacetin in the cytosol. S-Adenosyl-L-methionine:5,7,4'-trihydroxyflavone 4'-O-methyltransferase (EC 2.1.1.75), encoded by 1221538_._3_._peg_._347.

Histidine metabolism
- H2O + N-Formyl-L-aspartate <-> L-Aspartate + Formate in the cytosol. N-Formyl-L-aspartate amidohydrolase (EC 3.5.1.15, 3.5.1.8), encoded by 1221538_._3_._peg_._305.
- L-Glutamate + 5-Formiminotetrahydrofolate <-> Tetrahydrofolate + N-Formimino-L-glutamate in the cytosol. 5-Formiminotetrahydrofolate:L-glutamate N-formiminotransferase (EC 2.1.2.5), encoded by 1221538_._3_._peg_._970.

Streptomycin biosynthesis
- ATP + Streptomycin <-> ADP + Streptomycin 6-phosphate in the cytosol. ATP:streptomycin 6-phosphotransferase (EC 2.7.1.72), encoded by 1221538_._3_._peg_._211 or 1221538_._3_._peg_._307.
- ATP + D-Glucose <-> ADP + H+ + D-glucose-6-phosphate in the cytosol. ATP:D-glucose 6-phosphotransferase (EC 2.7.1.1, 2.7.1.2), encoded by 1221538_._3_._peg_._949.

rubber biosynthesis
- Isopentenyldiphosphate + Farnesyldiphosphate -> PPi + H+ + trans,trans,cis-Geranylgeranyl diphosphate in the cytosol. Farnesyl diphosphate:Isopentenyl diphosphate farnesyl cistransferase (EC 2.5.1.-), encoded by 1221538_._3_._peg_._195.

beta-Alanine metabolism
- beta-Alanyl-CoA <-> NH3 + Acrylyl-CoA in the cytosol. beta-alanyl-CoA ammonia-lyase (acryloyl-CoA-forming) (EC 4.3.1.6), encoded by 1221538_._3_._peg_._8.

Nitrogen metabolism
- 2 H2O + NH3 + 6 Cytochrome c3+ -> 8 H+ + Nitrite + 6 Cytochrome c2+ in the cytosol. ammonia:ferricytochrome-c oxidoreductase (EC 1.7.2.2), no gene assigned.
- H2O + NADP + Nitrite <-> NADPH + H+ + Nitrate in the cytosol. nitrite:NADP+ oxidoreductase (EC 1.7.1.2, 1.7.1.3), encoded by 1221538_._3_._peg_._607.

sophoraflavanone G biosynthesis
- DMAPP + Leachianone G <-> PPi + H+ + Sophoraflavanone G in the cytosol. dimethylallyl-diphosphate:leachianone-G 2''-dimethylallyltransferase (EC 2.5.1.71), encoded by 1221538_._3_._peg_._952.

heterolactic fermentation
- NAD + 6-Phospho-D-gluconate <-> NADH + CO2 + D-Ribulose5-phosphate in the cytosol. rxn11040 (EC 1.1.1.343, 1.1.1.44), encoded by 1221538_._3_._peg_._53.

Tryptophan metabolism
- H2O + NADP + 5-(2'-Formylethyl)-4,6-dihydroxypicolinate <-> NADPH + 2 H+ + 5-(2'-Carboxyethyl)-4,6-dihydroxypicolinate in the cytosol. rxn03366 (EC 1.2.1.-), encoded by 1221538_._3_._peg_._31.
- H2O + NAD + 5-(2'-Formylethyl)-4,6-dihydroxypicolinate <-> NADH + 2 H+ + 5-(2'-Carboxyethyl)-4,6-dihydroxypicolinate in the cytosol. rxn03365 (EC 1.2.1.-), encoded by 1221538_._3_._peg_._31.

ATP biosynthesis
- ADP [cytosol] + Phosphate [cytosol] + 4 H+ [extracellular] <-> H2O [cytosol] + ATP [cytosol] + 3 H+ [cytosol]. F(1)-ATPase (EC 3.6.3.14, 7.1.2.2), encoded by 1221538_._3_._peg_._1193 and 1221538_._3_._peg_._1194 and 1221538_._3_._peg_._1195 and 1221538_._3_._peg_._1196.

D-Alanine metabolism
- L-Alanine <-> D-Alanine in the cytosol. alanine racemase (EC 5.1.1.1), encoded by 1221538_._3_._peg_._677 or 1221538_._3_._peg_._895.
- ATP + 2 D-Alanine -> ADP + Phosphate + H+ + Ala-Ala in the cytosol. D-AlanineD-Alanine ligase (ADP-forming) (EC 6.3.2.4), no gene assigned.

Citrate cycle (TCA cycle)
- L-Malate <-> H2O + Fumarate in the cytosol. (S)-malate hydro-lyase (fumarate-forming) (EC 4.2.1.2), encoded by 1221538_._3_._peg_._716.

Lipopolysaccharide biosynthesis
- CTP + KDO -> PPi + H+ + CMP-KDO in the cytosol. CTP:3-deoxy-D-manno-octulosonate cytidylyltransferase (EC 2.7.7.38), encoded by 1221538_._3_._peg_._194.

superpathway of methylglyoxal degradation
- D-Lactate + Ubiquinone-8 -> Pyruvate + Ubiquinol-8 in the cytosol. D-lactate dehydrogenase (EC 1.1.-.-, 1.1.2.4, 1.1.5.-), encoded by 1221538_._3_._peg_._268 or 1221538_._3_._peg_._92.

Toluene degradation
- NAD + (Hydroxymethylphenyl)succinyl-CoA <-> NADH + H+ + Benzoylsuccinyl-CoA in the cytosol. (3S)-3-Hydroxyacyl-CoA:NAD+ oxidoreductase (EC 1.1.1.35), encoded by 1221538_._3_._peg_._852.

Cyanoamino acid metabolism
- (Z)-Phenylacetaldehyde oxime <-> H2O + Benzyl cyanide in the cytosol. (Z)-phenylacetaldehyde-oxime hydro-lyase (EC 4.99.1.7), encoded by 1221538_._3_._peg_._677.

Metabolism of xenobiotics by cytochrome P450
- NADH + H+ + Chloral hydrate <-> H2O + NAD + Trichloroethanol in the cytosol. Trichloroethanol:NAD+ oxidoreductase (EC 1.1.1.1), encoded by 1221538_._3_._peg_._274 or 1221538_._3_._peg_._275 or 1221538_._3_._peg_._483.

Glycerolipid metabolism
- ATP + Glycerol <-> ADP + H+ + Glycerol-3-phosphate in the cytosol. ATP:glycerol 3-phosphotransferase (EC 2.7.1.30), encoded by 1221538_._3_._peg_._438 or 1221538_._3_._peg_._849.
- NAD + Glycerol <-> NADH + H+ + D-Glyceraldehyde in the cytosol. Glycerol:NAD+ oxidoreductase (EC 1.1.1.-, 1.1.1.1, 1.1.1.21), encoded by 1221538_._3_._peg_._274 or 1221538_._3_._peg_._275 or 1221538_._3_._peg_._483.

Ascorbate and aldarate metabolism
- Phosphate + H+ + GDP-L-galactose <-> GDP + L-Galactose 1-phosphate in the cytosol. rxn07493 (EC 2.7.7.-, 2.7.7.69), encoded by 1221538_._3_._peg_._507.

Glycosphingolipid biosynthesis - ganglio series
- CMP-N-acetylneuraminate + GM3 <-> CMP + H+ + GD3 in the cytosol. CMP-N-acetylneuraminate:alpha-N-acetylneuraminyl-2,3-beta-D-galactoside alpha-2,8-N-acetylneuraminyltransferase (EC 2.4.99.8), encoded by 1221538_._3_._peg_._963.

L-methionine salvage from L-homocysteine
- Homocysteine + S-Methyl-L-methionine <-> 2 L-Methionine + H+ in the cytosol. S-methylmethionine homocysteine transmethylase (EC 2.1.1.10), encoded by 1221538_._3_._peg_._101.

L-lysine biosynthesis V
- NADPH + H+ + N2-Acetyl-L-aminoadipyl-delta-phosphate -> NADP + Phosphate + N2-Acetyl-L-aminoadipate semialdehyde in the cytosol. rxn04658 (EC 1.2.1.-), encoded by 1221538_._3_._peg_._31.

Drug metabolism - other enzymes
- H2O + H+ + 5'-Deoxy-5-fluorocytidine <-> NH3 + Doxifluridine in the cytosol. 5'-deoxy-5-fluorocytidine aminohydrolase (EC 3.5.4.5), encoded by 1221538_._3_._peg_._960.

C5-Branched dibasic acid metabolism
- CO2 + 2-Oxobutyrate <-> H+ + Methyloxaloacetate in the cytosol. methyloxaloacetate carboxy-lyase (2-oxobutanoate-forming) (EC 4.1.1.3), encoded by 1221538_._3_._peg_._442.

Tyrosine metabolism
- O2 + 2 p-hydroxyphenylpyruvate <-> 2 CO2 + 2 4-Hydroxyphenylacetate in the cytosol. 4-Hydroxyphenylpyruvate:oxygen oxidoreductase (decarboxylating) (EC 1.2.3.13), encoded by 1221538_._3_._peg_._15.
- NAD + 3,4-Dihydroxyphenylethyleneglycol <-> NADH + H+ + 3,4-Dihydroxymandelaldehyde in the cytosol. 3,4-Dihydroxyphenylethyleneglycol:NAD+ oxidoreductase (EC 1.1.1.1), encoded by 1221538_._3_._peg_._274 or 1221538_._3_._peg_._275 or 1221538_._3_._peg_._483.

sedoheptulose bisphosphate bypass
- ATP + Sedoheptulose7-phosphate <-> ADP + H+ + Sedoheptulose 1,7-bisphosphate in the cytosol. ATP:Sedoheptulose 7-phosphate 1-phosphotransferase (EC 2.7.1.11), encoded by 1221538_._3_._peg_._211 or 1221538_._3_._peg_._307.

pyruvate fermentation to ethanol II
- Pyruvate + H+ <-> CO2 + Acetaldehyde in the cytosol. pyruvate carboxy-lyase (acetaldehyde-forming) (EC 4.1.1.1), encoded by 1221538_._3_._peg_._570 or 1221538_._3_._peg_._570.

pentose phosphate pathway (oxidative branch) I
- NADP + D-glucose-6-phosphate <-> NADPH + H+ + 6-phospho-D-glucono-1-5-lactone in the cytosol. D-glucose-6-phosphate:NADP+ 1-oxidoreductase (EC 1.1.1.363, 1.1.1.49), encoded by 1221538_._3_._peg_._54.

Folate biosynthesis
- ATP + L-Glutamate + Dihydropteroate -> ADP + Phosphate + H+ + Dihydrofolate in the cytosol. 7,8-dihydropteroate:L-glutamate ligase (ADP-forming) (EC 6.3.2.12, 6.3.2.17), encoded by 1221538_._3_._peg_._1215 and 1221538_._3_._peg_._1215.
- ATP + L-Glutamate + Tetrahydrofolate -> ADP + Phosphate + H+ + THF-L-glutamate in the cytosol. Tetrahydrofolate:L-glutamate gamma-ligase (ADP-forming) (EC 6.3.2.17), encoded by 1221538_._3_._peg_._1215 and 1221538_._3_._peg_._1215.

L-isoleucine degradation I
- NAD + CoA + 3MOP -> NADH + CO2 + 2-Methylbutyryl-CoA in the cytosol. (S)-3-methyl-2-oxopentanoate:NAD+ 2-oxidoreductase (CoA-methylbutanoylating) (EC 1.2.1.-, 1.2.1.25), no gene assigned.

superpathway of chorismate metabolism
- 1-4-Dihydroxy-2-naphthoate + Farnesylfarnesylgeraniol -> CO2 + PPi + 2-Demethylmenaquinol 8 in the cytosol. 1,4-dihydroxy-2-naphthoate octaprenyltransferase (EC 2.5.1.74), no gene assigned.
- S-Adenosyl-L-methionine + 2-Demethylmenaquinol 8 -> S-Adenosyl-homocysteine + H+ + Menaquinol 8 in the cytosol. S-adenosylmethione:2-demthylmenaquinole methyltransferase (menaquinone 8) (EC 2.1.1.163), no gene assigned.

enterobacterial common antigen biosynthesis
- UDP-N-acetylglucosamine + Undecaprenylphosphate -> UMP + Undecaprenyl diphospho N-acetyl-glucosamine in the cytosol. UDP-N-acetyl-D-glucosamine:undecaprenyl-phosphate N-acetyl-D-glucosamine phosphotransferase (EC 2.7.8.33), no gene assigned.

Glyoxylate and dicarboxylate metabolism
- NAD + Formate -> NADH + CO2 in the cytosol. Formate:NAD+ oxidoreductase (EC 1.17.1.9, 1.2.1.2), no gene assigned.

poly(ribitol phosphate) wall teichoic acid biosynthesis I (B. subtilis)
- UDP-N-acetyl-D-mannosamine + Undecaprenyl diphospho N-acetyl-glucosamine -> UDP + N-Acetyl-beta-D-mannosaminyl-1,4-N-acetyl-D- glucosaminyldiphosphoundecaprenol in the cytosol. UDP-N-acetyl-D-mannosamine:N-acetyl-beta-D-glucosaminyldiphosphoundecaprenol beta-1,4-N-acetylmannosaminyltransferase (EC 2.4.1.187), no gene assigned.

L-leucine degradation I
- NAD + CoA + 4MOP -> NADH + CO2 + Isovaleryl-CoA in the cytosol. 4-methyl-2-oxopentanoate:NAD+ oxidoreductase (CoA-mehtylpropanoylating) (EC 1.2.1.25), no gene assigned.